Nucleotide interconversion in Corynebacterium striatum ATCC 6940
Subsystem of AGORA 1.03 Corynebacterium striatum ATCC 6940, a genome-scale metabolic model of Corynebacterium striatum ATCC 6940. It holds 66 reactions and 38 genes.

1. Adenylate Kinase, EC 2.7.4.3
   AMP + ATP <-> 2 ADP  (cytosol)
   Genes: 525268.3.peg.63

2. Adentylate Kinase (GTP), EC 2.7.4.10, 2.7.4.4
   AMP + GTP <-> ADP + GDP  (cytosol)
   Genes: 525268.3.peg.63

3. Adenylate Cyclase, EC 4.6.1.1
   ATP -> 3,5-cyclic AMP(1-) + Diphosphate  (cytosol)
   Genes: g.1991.peg.1256 or g.1991.peg.1256

4. ADPribose Diphosphatase, EC 3.6.1.13
   ADPribose + H2O -> AMP + 2 H+ + alpha-D-Ribose 5-phosphate  (cytosol)
   Genes: g.1991.peg.1026

5. Adenylosuccinate Synthase, EC 6.3.4.4
   L-aspartate(1-) + GTP + IMP -> N6-(1,2-Dicarboxyethyl)-AMP + GDP + 2 H+ + phosphate  (cytosol)
   Genes: 525268.3.peg.1062

6. AMP nucleosidase, EC 3.2.2.4
   AMP + H2O -> Adenine + alpha-D-Ribose 5-phosphate  (cytosol)
   Genes: g.1991.peg.34

7. Purine-Nucleoside Phosphorylase (Adenosine), EC 2.4.2.1
   Adenosine + phosphate <-> Adenine + alpha-D-Ribose 1-phosphate  (cytosol)
   Genes: g.1991.peg.2267

8. Purine-Nucleoside Phosphorylase (Xanthosine), EC 2.4.2.-, 2.4.2.1
   phosphate + xanthosine <-> alpha-D-Ribose 1-phosphate + Xanthine  (cytosol)
   Genes: g.1991.peg.2267

9. 3, 5-Bisphosphate Nucleotidase, EC 3.1.3.7, 3.1.3.97
   H2O + adenosine 3,5-bismonophosphate(4-) -> AMP + phosphate  (cytosol)
   Genes: unknown gene

10. Cytidylate Kinase (CMP), EC 2.7.4.14, 2.7.4.25
   ATP + CMP <-> ADP + CDP  (cytosol)
   Genes: g.1991.peg.1348

11. adenylate kinase (CTP)
   AMP + CTP <-> ADP + CDP  (cytosol)
   Genes: 525268.3.peg.63

12. Nucleoside-Diphosphate Kinase (ATP:CDP), EC 2.7.4.6
   ATP + CDP <-> ADP + CTP  (cytosol)
   Genes: g.1991.peg.1304

13. dCTP deaminase, EC 3.5.4.13
   CTP + H2O + H+ -> Ammonium + UTP  (cytosol)
   Genes: g.1991.peg.327

14. CTP Synthase (NH3), EC 6.3.4.2
   ATP + Ammonium + UTP -> ADP + CTP + 2 H+ + phosphate  (cytosol)
   Genes: g.1991.peg.546 or g.1991.peg.2266

15. ribonucleoside-triphosphate reductase (CTP), EC 1.17.4.2
   CTP + Reduced thioredoxin -> dCTP + H2O + Oxidized thioredoxin  (cytosol)
   Genes: g.1991.peg.598

16. adenylate kinase (dCTP)
   AMP + dCTP <-> ADP + dCDP  (cytosol)
   Genes: 525268.3.peg.63

17. Cytidylate Kinase (dCMP), EC 2.7.4.13, 2.7.4.14, 2.7.4.25
   ATP + dCMP <-> ADP + dCDP  (cytosol)
   Genes: g.1991.peg.1348

18. Nucleoside-Diphosphate Kinase (ATP:dCDP), EC 2.7.4.6
   ATP + dCDP <-> ADP + dCTP  (cytosol)
   Genes: g.1991.peg.1304

19. dCTP deaminase, EC 3.5.4.13
   dCTP + H2O + H+ -> dUTP + Ammonium  (cytosol)
   Genes: g.1991.peg.327

20. adenylate kinase (dUTP)
   AMP + dUTP <-> ADP + dUDP  (cytosol)
   Genes: 525268.3.peg.63

21. Nucleoside-Diphosphate Kinase (ATP:dUDP), EC 2.7.4.6
   ATP + dUDP <-> ADP + dUTP  (cytosol)
   Genes: g.1991.peg.1304

22. ATP:dUMP Phosphotransferase
   ATP + dUMP <-> ADP + dUDP  (cytosol)
   Genes: g.1991.peg.1267

23. Nucleoside-Diphosphate Kinase (ATP:UDP), EC 2.7.4.6
   ATP + UDP <-> ADP + UTP  (cytosol)
   Genes: 525268.3.peg.2209

24. ribonucleoside-triphosphate reductase (UTP), EC 1.17.4.2
   Reduced thioredoxin + UTP -> dUTP + H2O + Oxidized thioredoxin  (cytosol)
   Genes: g.1991.peg.598

25. Uridine triphosphate:AMP phosphotransferase
   AMP + UTP <-> ADP + UDP  (cytosol)
   Genes: 525268.3.peg.63

26. Ribonucleoside-Diphosphate Reductase (CDP), EC 1.17.4.1
   CDP + Reduced thioredoxin -> dCDP + H2O + Oxidized thioredoxin  (cytosol)
   Genes: (g.1991.peg.807 or g.1991.peg.1827) and (g.1991.peg.131 or g.1991.peg.1929) and (g.1991.peg.913 or g.1991.peg.914)

27. Deoxyuridine Phosphorylase, EC 2.4.2.1, 2.4.2.2, 2.4.2.3
   Deoxyuridine + phosphate <-> 2-Deoxy-D-ribose 1-phosphate + uracil  (cytosol)
   Genes: g.1991.peg.2267

28. IMP Dehydrogenase, EC 1.1.1.205
   H2O + IMP + NAD+ -> H+ + NADH + Xanthosine 5-phosphate  (cytosol)
   Genes: 525268.3.peg.108 or 525268.3.peg.109

29. GMP Synthase, EC 6.3.5.2
   ATP + L-glutamine + H2O + Xanthosine 5-phosphate -> AMP + L-glutamate(1-) + GMP + 2 H+ + Diphosphate  (cytosol)
   Genes: 525268.3.peg.112

30. Guanylate Kinase (GMP:ATP), EC 2.7.4.8
   ATP + GMP <-> ADP + GDP  (cytosol)
   Genes: g.1991.peg.1267 or g.1991.peg.1267

31. guanylate kinase (GMPdATP), EC 2.7.4.8
   dATP + GMP <-> dADP + GDP  (cytosol)
   Genes: g.1991.peg.1267

32. adenylate kinase (dATP)
   AMP + dATP <-> ADP + dADP  (cytosol)
   Genes: 525268.3.peg.63

33. Nucleoside-Diphosphate Kinase (ATP:dADP), EC 2.7.4.6
   ATP + dADP <-> ADP + dATP  (cytosol)
   Genes: g.1991.peg.1304

34. ATP:AMP Phosphotransferase Ec:2.7.4.11
   ATP + dAMP(2-) <-> ADP + dADP  (cytosol)
   Genes: g.1991.peg.2335

35. 5-Nucleotidase (GMP), EC 3.1.3.5
   GMP + H2O -> Guanosine + phosphate  (cytosol)
   Genes: g.1991.peg.1054

36. Guanosine ribohydrolase, EC 3.2.2.1, 3.2.2.8
   Guanosine + H2O -> Guanine + D-ribose  (cytosol)
   Genes: g.1991.peg.1489 or g.1991.peg.1989 or g.1991.peg.2257 or g.1991.peg.2232

37. Guanosine Aminohydrolase, EC 3.5.4.15
   Guanosine + H2O + H+ <-> Ammonium + xanthosine  (cytosol)
   Genes: g.1991.peg.1328

38. Xanthosine hydrolase, EC 3.2.2.1
   H2O + xanthosine -> D-ribose + Xanthine  (cytosol)
   Genes: g.1991.peg.2257 or g.1991.peg.2232 or g.1991.peg.1489 or g.1991.peg.1989

39. 5-Nucleotidase (XMP), EC 3.1.3.5
   H2O + Xanthosine 5-phosphate -> phosphate + xanthosine  (cytosol)
   Genes: g.1991.peg.1054

40. Inosine hydrolase, EC 3.2.2.1, 3.2.2.2, 3.2.2.8
   H2O + Inosine -> Hypoxanthine + D-ribose  (cytosol)
   Genes: g.1991.peg.2257 or g.1991.peg.2232 or g.1991.peg.1489 or g.1991.peg.1989

41. Nucleoside-Diphosphate Kinase (ATP:GDP), EC 2.7.4.6
   ATP + GDP <-> ADP + GTP  (cytosol)
   Genes: g.1991.peg.1304

42. 5-Nucleotidase (dAMP), EC 3.1.3.5, 3.1.3.89
   dAMP(2-) + H2O -> 2-deoxyadenosine + phosphate  (cytosol)
   Genes: g.1991.peg.1054

43. Deoxyadenosine Deaminase, EC 3.5.4.4
   2-deoxyadenosine + H2O + H+ -> Deoxyinosine + Ammonium  (cytosol)
   Genes: g.1991.peg.136

44. 5-Nucleotidase (AMP), EC 3.1.3.5
   AMP + H2O -> Adenosine + phosphate  (cytosol)
   Genes: g.1991.peg.1054

45. Adenosine Kinase, EC 2.7.1.20, 2.7.1.74
   Adenosine + ATP -> ADP + AMP + H+  (cytosol)
   Genes: g.1991.peg.2033

46. Ribonucleoside-Diphosphate Reductase (ADP), EC 1.17.4.1
   ADP + Reduced thioredoxin -> dADP + H2O + Oxidized thioredoxin  (cytosol)
   Genes: (g.1991.peg.913 or g.1991.peg.914) and (g.1991.peg.1929 or g.1991.peg.131) and (g.1991.peg.807 or g.1991.peg.1827)

47. Ribonucleoside-Diphosphate Reductase (GDP), EC 1.17.4.1
   GDP + Reduced thioredoxin -> dGDP + H2O + Oxidized thioredoxin  (cytosol)
   Genes: (g.1991.peg.913 or g.1991.peg.914) and (g.1991.peg.807 or g.1991.peg.1827) and (g.1991.peg.1929 or g.1991.peg.131)

48. adenylate kinase (dGTP)
   AMP + dGTP <-> ADP + dGDP  (cytosol)
   Genes: 525268.3.peg.63

49. Deoxyguanylate Kinase (dGMP:ATP), EC 2.7.4.12, 2.7.4.13, 2.7.4.8
   ATP + dGMP <-> ADP + dGDP  (cytosol)
   Genes: g.1991.peg.1267 or g.1991.peg.1267

50. Nucleoside-Diphosphate Kinase (ATP:dGDP), EC 2.7.4.6
   ATP + dGDP <-> ADP + dGTP  (cytosol)
   Genes: g.1991.peg.1304

51. Nucleoside triphosphate tripolyhydrolase, EC 3.1.5.1
   dGTP + H2O -> Deoxyguanosine + triphosphate(5-)  (cytosol)
   Genes: g.1991.peg.2332

52. ATP:Deoxyguanosine 5-Phosphotransferase
   ATP + Deoxyguanosine -> ADP + dGMP + H+  (cytosol)

53. 5-Nucleotidase (dGMP), EC 3.1.3.5, 3.1.3.89
   dGMP + H2O -> Deoxyguanosine + phosphate  (cytosol)
   Genes: g.1991.peg.1054

54. adenylate kinase (Inorganic triphosphate), EC 2.7.4.3
   AMP + triphosphate(5-) <-> ADP + Diphosphate  (cytosol)
   Genes: g.1991.peg.2335

55. Ribonucleoside-Diphosphate Reductase (UDP), EC 1.17.4.1
   Reduced thioredoxin + UDP -> dUDP + H2O + Oxidized thioredoxin  (cytosol)
   Genes: (g.1991.peg.914 or g.1991.peg.913) and (g.1991.peg.131 or g.1991.peg.1929) and (g.1991.peg.807 or g.1991.peg.1827)

56. ribonucleoside-triphosphate reductase (ATP), EC 1.17.4.2
   ATP + Reduced thioredoxin -> dATP + H2O + Oxidized thioredoxin  (cytosol)
   Genes: g.1991.peg.598

57. ribonucleoside-triphosphate reductase (GTP), EC 1.17.4.2
   GTP + Reduced thioredoxin -> dGTP + H2O + Oxidized thioredoxin  (cytosol)
   Genes: g.1991.peg.598

58. Sulfate Adenylyltransferase, EC 2.7.7.4
   ATP + H+ + sulfate -> 5-adenylyl sulfate(2-) + Diphosphate  (cytosol)
   Genes: g.1991.peg.714 or g.1991.peg.710

59. Thymidine Kinase (ATP:Thymidine), EC 2.7.1.145, 2.7.1.21
   ATP + Thymidine -> ADP + dTMP + H+  (cytosol)

60. DTMP Kinase, EC 2.7.4.12, 2.7.4.13, 2.7.4.9
   ATP + dTMP -> ADP + dTDP  (cytosol)
   Genes: g.1991.peg.1657

61. adenylate kinase (dTTP)
   AMP + dTTP <-> ADP + dTDP  (cytosol)
   Genes: 525268.3.peg.63

62. Nucleoside-Diphosphate Kinase (ATP:dTDP), EC 2.7.4.6
   ATP + dTDP <-> ADP + dTTP  (cytosol)
   Genes: g.1991.peg.1304

63. Thymidylate Synthase, EC 2.1.1.45
   dUMP + 5,10-Methylenetetrahydrofolate -> 7,8-Dihydrofolate + dTMP  (cytosol)
   Genes: g.1991.peg.972

64. UMP Kinase, EC 2.7.4.14, 2.7.4.22, 2.7.4.4
   ATP + UMP <-> ADP + UDP  (cytosol)
   Genes: 525268.3.peg.621

65. ITPcytidine 5-phosphotransferase
   Cytidine + ITP(3-) -> CMP + H+ + IDP(3-)  (cytosol)
   Genes: g.1991.peg.1348

66. Nucleoside-Diphosphate Kinase (ATP:IDP), EC 2.7.4.6
   ATP + IDP(3-) <-> ADP + ITP(3-)  (cytosol)
   Genes: g.1991.peg.1304

Genes: 525268.3.peg.63, g.1991.peg.2335, g.1991.peg.1256, g.1991.peg.2033, g.1991.peg.1026, 525268.3.peg.1062, g.1991.peg.34, g.1991.peg.546, g.1991.peg.2266, g.1991.peg.1348, g.1991.peg.136, g.1991.peg.327, g.1991.peg.1267, g.1991.peg.1657, g.1991.peg.2267, 525268.3.peg.112, g.1991.peg.1489, g.1991.peg.1989, g.1991.peg.2257, g.1991.peg.2232, 525268.3.peg.108, 525268.3.peg.109, g.1991.peg.1304, 525268.3.peg.2209, g.1991.peg.1054, g.1991.peg.2332, g.1991.peg.913, g.1991.peg.914, g.1991.peg.1929, g.1991.peg.131, g.1991.peg.807, g.1991.peg.1827, g.1991.peg.598, g.1991.peg.714, g.1991.peg.710, g.1991.peg.972, 525268.3.peg.621, g.1991.peg.1328